One subsystem of bsubtilis (hollowjellyfish0405/GEM-Analysis-gapseq-AlphaGEM-Zebrafish), a genome-scale metabolic model of an organism or community that the file does not name: 3 reactions and 9 genes.

- H+ + NADH + Maleylacetate => NAD + 3-Oxoadipate in the cytosol. 3-oxoadipate:NAD+ oxidoreductase (EC 1.3.1.32), encoded by sp_O06478_O06478 or sp_O34660_O34660 or sp_P39634_P39634 or sp_P42236_P42236 or sp_P42412_P42412 or sp_P71016_P71016 or sp_P94358_P94358 or sp_P94391_P94391 or sp_P94428_P94428. KEGG R02988; MetaNetX MNXR107871.
- H+ + NADPH + Maleylacetate => NADP + 3-Oxoadipate in the cytosol. 3-oxoadipate:NADP+ oxidoreductase (EC 1.3.1.32), encoded by sp_O06478_O06478 or sp_O34660_O34660 or sp_P39634_P39634 or sp_P42236_P42236 or sp_P42412_P42412 or sp_P71016_P71016 or sp_P94358_P94358 or sp_P94391_P94391 or sp_P94428_P94428. KEGG R02989; MetaNetX MNXR107872.
- H+ + NADH + 5-Methylmaleylacetate => NAD + 2-Methyl-3-oxoadipate in the cytosol. maleylacetate reductase (EC 1.3.1.32), encoded by sp_O06478_O06478 or sp_O34660_O34660 or sp_P39634_P39634 or sp_P42236_P42236 or sp_P42412_P42412 or sp_P71016_P71016 or sp_P94358_P94358 or sp_P94391_P94391 or sp_P94428_P94428.

Genes: sp_O06478_O06478, sp_O34660_O34660, sp_P39634_P39634, sp_P42236_P42236, sp_P42412_P42412, sp_P71016_P71016, sp_P94358_P94358, sp_P94391_P94391, sp_P94428_P94428

Subsystem: 4-nitrophenol degradation II